Aliivibrio_salmonicida_A_A25_bc69_testmultiplegenomes (TheMEMOLab/SalmonMicrobialGenomeAtlas_SMGA): Oxidative phosphorylation
Organism: Aliivibrio salmonicida
3 reactions and 4 genes.

1. Cytochrome c peroxidase, EC 1.11.1.5
   2 Ferrocytochrome C + Hydrogen peroxide + 2 proton -> 2 Ferricytochrome c + 2 Water  (cytosol)
   Genes: Aliivibrio_salmonicida_A_A25_bc69__testmultiplegenomes.RAST.CDS.3409 or Aliivibrio_salmonicida_A_A25_bc69__testmultiplegenomes.RAST.CDS.2321

2. Inorganic Diphosphatase, EC 3.6.1.1
   Water + Diphosphate -> proton + 2 hydrogenphosphate  (cytosol)
   Genes: Aliivibrio_salmonicida_A_A25_bc69__testmultiplegenomes.RAST.CDS.2943

3. Inorganic Triphosphatase, EC 3.6.1.25
   Water + triphosphate(5-) -> proton + hydrogenphosphate + Diphosphate  (cytosol)
   Genes: Aliivibrio_salmonicida_A_A25_bc69__testmultiplegenomes.RAST.CDS.2521

Genes: Aliivibrio_salmonicida_A_A25_bc69__testmultiplegenomes.RAST.CDS.3409, Aliivibrio_salmonicida_A_A25_bc69__testmultiplegenomes.RAST.CDS.2321, Aliivibrio_salmonicida_A_A25_bc69__testmultiplegenomes.RAST.CDS.2943, Aliivibrio_salmonicida_A_A25_bc69__testmultiplegenomes.RAST.CDS.2521